One subsystem of AGORA2 Mycobacterium abscessus M172, a genome-scale metabolic model of Mycobacterium abscessus M172, version 2.01: 12 reactions and 9 genes.
Reactions are grouped by the subsystem they have in other AGORA2 strains.

1. 3,4-Dihydroxy-2-butanone-4-phosphate synthase, EC 4.1.99.12
   D-ribulose 5-phosphate(2-) → 3,4-dihydroxy-2-butanone 4-phosphate + Formate + H+  (cytoplasm)
   Genes: 1162286.3.565_6.peg
   MetaNetX MNXR26412

2. riboflavin synthase, EC 2.5.1.9
   4-(1-D-Ribitylamino)-5-aminouracil + 3,4-dihydroxy-2-butanone 4-phosphate → 6,7-Dimethyl-8-(1-D-ribityl)lumazine + 2 H2O + phosphate  (cytoplasm)
   Genes: 1162286.3.564_8.peg
   MetaNetX MNXR82301

3. riboflavin synthase, EC 2.5.1.9
   2 6,7-Dimethyl-8-(1-D-ribityl)lumazine → 4-(1-D-Ribitylamino)-5-aminouracil + Riboflavin  (cytoplasm)
   Genes: 1162286.3.566_10.peg
   MetaNetX MNXR84099

4. Riboflavin Kinase, EC 2.7.1.26
   ATP + Riboflavin → ADP + FMN + H+  (cytoplasm)
   Genes: 1162286.3.904_17_19.peg
   KEGG R00549; MetaNetX MNXR103429

5. FMN Adenylyltransferase, EC 2.7.7.2
   ATP + FMN + H+ → FAD + Diphosphate  (cytoplasm)
   Genes: 1162286.3.904_17_19.peg
   Rhea 17240; KEGG R00161; MetaNetX MNXR95501

6. diaminohydroxyphosphoribosylaminopryrimidine deaminase (25drapp), EC 3.5.4.26
   2,5-Diamino-6-(ribosylamino)-4-(3H)-pyrimidinone 5-phosphate + H2O + H+ → 5-Amino-6-(5-phosphoribosylamino)uracil + Ammonium  (cytoplasm)
   Genes: 1162286.3.578_2_5.peg

7. 5-amino-6-(5-phosphoribosylamino)uracil reductase, EC 1.1.1.193
   5-Amino-6-(5-phosphoribosylamino)uracil + H+ + NADPH → 5-Amino-6-(5-phosphoribitylamino)uracil + NADP+  (cytoplasm)
   Genes: 1162286.3.578_2_5.peg
   MetaNetX MNXR745

8. pyrimidine phosphatase, EC 3.1.3.-
   5-Amino-6-(5-phosphoribitylamino)uracil + H2O → 4-(1-D-Ribitylamino)-5-aminouracil + phosphate  (cytoplasm)
   MetaNetX MNXR4352

9. Ferroxidase, EC 1.16.3.1
   4 Fe2+ + 4 H+ + O2 → 4 Fe3+ + 2 H2O  (cytoplasm)
   Genes: UUK_RS0106955 or UUK_RS0110605
   MetaNetX MNXR2250

10. GTP cyclohydrolase II, EC 3.5.4.25
   GTP + 3 H2O → 2,5-Diamino-6-hydroxy-4-(5-phosphoribosylamino)-pyrimidine + Formate + 2 H+ + Diphosphate  (cytoplasm)
   Genes: 1162286.3.565_6.peg
   MetaNetX MNXR2835

11. diaminohydroxyphosphoribosylaminopyrimidine deaminase, EC 3.5.4.26
   2,5-Diamino-6-hydroxy-4-(5-phosphoribosylamino)-pyrimidine + H2O + H+ → 5-Amino-6-(5-phosphoribosylamino)uracil + Ammonium  (cytoplasm)
   Genes: UUK_RS0102885 and UUK_RS0102885
   MetaNetX MNXR82287

12. GTP diphosphokinase, EC 2.7.6.5
   ATP + GTP → AMP + Guanosine 3-diphosphate 5-triphosphate + H+  (cytoplasm)
   Genes: UUK_RS0103225
   MetaNetX MNXR69192

Subsystem: Vitamin B2 metabolism